Nitrogen metabolism in Saccharomyces cerevisiae S288C
Subsystem of The Consensus Genome-Scale Metabolic Model of Yeast (hongzhonglu/digital_cell_course), a genome-scale metabolic model of Saccharomyces cerevisiae S288C. It holds 6 reactions and 2 genes.

1. bicarbonate formation
   CO2 + H2O ⇌ bicarbonate + H+  (mitochondrion)
   KEGG R00132; MetaNetX MNXR100482

2. bicarbonate formation
   CO2 + H2O ⇌ bicarbonate + H+  (nucleus)
   KEGG R00132; MetaNetX MNXR100482

3. bicarbonate formation
   CO2 + H2O ⇌ bicarbonate + H+  (cytoplasm)
   Genes: NCE103
   KEGG R00132; MetaNetX MNXR100482

4. bicarbonate formation
   CO2 + H2O ⇌ bicarbonate + H+  (extracellular)
   KEGG R00132; MetaNetX MNXR100482

5. nitric oxide, NADH2:oxygen oxidoreductase, EC 1.14.12.17
   NADH + 2 oxygen + 2 nitric oxide → H+ + NAD + 2 nitrate  (cytoplasm)
   Genes: YHB1
   KEGG R05724; MetaNetX MNXR101996
   Note: added after new annotation (PR #142) | MetaNetX ID curated (PR #220) | KEGG ID curated (PR #220)

6. nitric oxide, NADPH2:oxygen oxidoreductase, EC 1.14.12.17
   NADPH + 2 oxygen + 2 nitric oxide → H+ + NADP(+) + 2 nitrate  (cytoplasm)
   Genes: YHB1
   KEGG R05725; MetaNetX MNXR101997
   Note: added after new annotation (PR #142)